One subsystem of iCre1355_hetero (FarukEfe/McMasterU-iGEM-2025-Modelling), a genome-scale metabolic model of Chlamydomonas reinhardtii: 26 reactions and 35 genes.

1. alanine aminotransferase, mitochondrial
   L-Alanine + 2-Oxoglutarate <=> Pyruvate + L-Glutamate  (mitochondria)
   Genes: Cre10.g451950.t1.2 or Cre06.g284700.t1.2

2. aspartate aminotransferase, mitochondrial
   2-Oxoglutarate + L-Aspartate <=> L-Glutamate + Oxaloacetate  (mitochondria)
   Genes: Cre02.g097900.t1.2 or Cre09.g387726.t1.1 or Cre06.g257950.t1.2 or Cre02.g147302.t1.1

3. pyruvate dehydrogenase (lipoamide), mitochondrial irreversible, EC 1.2.4.1, 2.2.1.6, 4.1.1.1
   Pyruvate + Thiamine diphosphate + H+ => 2-(alpha-Hydroxyethyl)thiamine diphosphate + CO2  (mitochondria)
   Genes: (Cre16.g677026.t1.1 and Cre07.g337650.t1.2) or (Cre16.g677026.t1.1 and Cre03.g165700.t1.1) or (Cre01.g055453.t1.1 and Cre09.g386758.t1.1)

4. Pyruvate dehydrogenase (lipoamide), mitochondrial irreversible, EC 1.2.4.1
   2-(alpha-Hydroxyethyl)thiamine diphosphate + Lipoamide => S-Acetyldihydrolipoamide + Thiamine diphosphate  (mitochondria)
   Genes: (Cre16.g677026.t1.1 and Cre07.g337650.t1.2) or (Cre16.g677026.t1.1 and Cre03.g165700.t1.1) or (Cre01.g055453.t1.1 and Cre09.g386758.t1.1)

5. pyruvate dehydrogenase (dihydrolipoamide acetyltransferase), EC 2.3.1.12, 2.3.1.168
   S-Acetyldihydrolipoamide + CoA <=> Acetyl-CoA + Dihydrolipoamide  (mitochondria)
   Genes: Cre06.g252550.t1.1 or Cre09.g386735.t1.1

6. alanine---tRNA ligase
   ATP + L-Alanine + tRNA(Ala) => AMP + Diphosphate + L-Alanyl-tRNA(Ala) + H+  (mitochondria)
   Genes: Cre02.g143200.t1.1 or Cre08.g368900.t1.2 or Cre08.g368900.t2.1

7. asparagine---tRNA ligase
   ATP + L-Asparagine + tRNA(Asn) => AMP + Diphosphate + L-Asparaginyl-tRNA(Asn) + H+  (mitochondria)
   Genes: Cre03.g193800.t1.1

8. L-aspartate oxidase, mitochondria, EC 1.4.3.16, 1.4.3.2
   L-Aspartate + H2O + O2 => Oxaloacetate + Ammonium + Hydrogen peroxide  (mitochondria)
   Genes: Cre12.g528450.t1.2

9. aspartate---tRNA ligase
   tRNA(Asp) + L-Aspartate + ATP => L-Aspartyl-tRNA(Asp) + Diphosphate + AMP  (mitochondria)
   Genes: Cre09.g390986.t1.1 or Cre06.g279150.t1.2

10. aspartate aminotransferase, chloroplast, EC 2.6.1.1
   2-Oxoglutarate + L-Aspartate <=> L-Glutamate + Oxaloacetate  (chloroplast)
   Genes: Cre02.g097900.t1.2 or Cre09.g387726.t1.1 or Cre02.g147302.t1.1

11. alanine---glyoxylate aminotransferase
   L-Alanine + Glyoxylate => Pyruvate + Glycine  (mitochondria)
   Genes: Cre03.g182800.t1.1 or Cre16.g650650.t1.1 or Cre06.g294650.t1.2

12. alanine---glyoxylate aminotransferase, glyoxysome
   L-Alanine + Glyoxylate => Pyruvate + Glycine  (glyoxysome)
   Genes: Cre03.g182800.t1.1 or Cre16.g650650.t1.1 or Cre06.g294650.t1.2

13. asparaginase, EC 3.5.1.1, 3.5.1.38, 3.5.5.4
   L-Asparagine + H2O + H+ => L-Aspartate + Ammonium  (glyoxysome)
   Genes: Cre13.g576150.t1.1 or Cre08.g385400.t1.2 or Cre08.g385400.t2.1

14. Pyruvate carboxylase
   ATP + Bicarbonate + Pyruvate => ADP + H+ + Oxaloacetate + Phosphate  (cytosol)
   Genes: Cre06.g258700.t1.1

15. L-aspartate oxidase
   L-Aspartate + H2O + O2 => Oxaloacetate + Ammonium + Hydrogen peroxide  (cytosol)
   Genes: Cre12.g528450.t1.2

16. asparagine---tRNA ligase
   ATP + L-Asparagine + tRNA(Asn) => AMP + Diphosphate + L-Asparaginyl-tRNA(Asn) + H+  (cytosol)
   Genes: Cre03.g193800.t1.1

17. Asparagine-tRNA aminoacylhydrolase
   L-Asparaginyl-tRNA(Asn) + H2O => L-Asparagine + tRNA(Asn)  (cytosol)
   Genes: Cre17.g747297.t1.1 or Cre02.g076600.t1.2

18. aspartate---tRNA ligase
   ATP + L-Aspartate + tRNA(Asp) => AMP + Diphosphate + L-Aspartyl-tRNA(Asp) + H+  (cytosol)
   Genes: Cre06.g279150.t1.2

19. Aspartate-tRNA aminoacylhydrolase
   L-Aspartyl-tRNA(Asp) + H2O => L-Aspartate + tRNA(Asp)  (cytosol)
   Genes: Cre17.g747297.t1.1 or Cre02.g076600.t1.2

20. asparagine synthase (glutamine-hydrolysing)
   ATP + L-Aspartate + L-Glutamine + H2O => AMP + Diphosphate + L-Asparagine + L-Glutamate + H+  (cytosol)
   Genes: Cre01.g004300.t1.2 or Cre07.g321050.t1.1

21. alanine---tRNA ligase, EC 6.1.1.7
   ATP + L-Alanine + tRNA(Ala) => AMP + Diphosphate + L-Alanyl-tRNA(Ala) + H+  (cytosol)
   Genes: Cre02.g143200.t1.1

22. Alanine-tRNA aminoacylhydrolase
   L-Alanyl-tRNA(Ala) + H2O => L-Alanine + tRNA(Ala)  (cytosol)
   Genes: Cre17.g747297.t1.1 or Cre02.g076600.t1.2

23. pyruvate dehydrogenase (dihydrolipoamide acetyltransferase), chloroplast, EC 2.3.1.12, 2.3.1.168
   S-Acetyldihydrolipoamide + CoA <=> Acetyl-CoA + Dihydrolipoamide  (chloroplast)
   Genes: Cre03.g158900.t1.2

24. dihydrolipoamide dehydrogenase (E3), chloroplast, EC 1.8.1, 1.8.1.4
   Dihydrolipoamide + NAD+ <=> H+ + Lipoamide + NADH  (chloroplast)
   Genes: Cre01.g016500.t1.1

25. Pyruvate dehydrogenase (lipoamide), chloroplast irreversible, EC 1.2.4.1
   2-(alpha-Hydroxyethyl)thiamine diphosphate + Lipoamide => S-Acetyldihydrolipoamide + Thiamine diphosphate  (chloroplast)
   Genes: (Cre02.g099850.t1.1 and Cre03.g194200.t1.2) or (Cre01.g055453.t1.1 and Cre09.g386758.t1.1)

26. pyruvate dehydrogenase (acetyl-transferring), EC 1.2.4.1, 2.2.1.6, 4.1.1.1
   Pyruvate + Thiamine diphosphate + H+ => 2-(alpha-Hydroxyethyl)thiamine diphosphate + CO2  (chloroplast)
   Genes: (Cre02.g099850.t1.1 and Cre03.g194200.t1.2) or (Cre01.g055453.t1.1 and Cre09.g386758.t1.1)

Subsystem: Alanine and aspartate metabolism